sMtb_sbml_2 (erolkavvas/iEK1011_materials): Mycothiol biosynthesis
Organism: Mycobacterium tuberculosis H37Rv
5 reactions and 4 genes.

1. MNXR21171 (NAGINS)
   H2O + 1-O-(2-Acetamido-2-deoxy-alpha-D-glucopyranosyl)-1D-myo-inositol 3-phosphate <-> Orthophosphate + 1-O-[2-(Acetylamino)-2-deoxy-alpha-D-glucopyranosyl]-D-myo-Inositol  (cytoplasm)

2. R09651 (MSHB)
   H2O + 1-O-[2-(Acetylamino)-2-deoxy-alpha-D-glucopyranosyl]-D-myo-Inositol -> Acetate + 1-O-(2-Amino-2-deoxy-alpha-D-glucopyranosyl)-1D-myo-inositol  (cytoplasm)
   Genes: mshB

3. R09591 (CYSS), EC 6.3.1.13
   ATP + L-Cysteine + 1-O-(2-Amino-2-deoxy-alpha-D-glucopyranosyl)-1D-myo-inositol -> Diphosphate + AMP + 1-O-[2-(L-Cysteinamido)-2-deoxy-alpha-D-glucopyranosyl]-1D-myo-inositol  (cytoplasm)
   Genes: mshC

4. R09622 (MSHD), EC 2.3.1.189
   Acetyl-CoA + 1-O-[2-(L-Cysteinamido)-2-deoxy-alpha-D-glucopyranosyl]-1D-myo-inositol -> CoA + Mycothiol  (cytoplasm)
   Genes: mshD

5. MCA
   H2O + Mycothiol -> 1-O-(2-Amino-2-deoxy-alpha-D-glucopyranosyl)-1D-myo-inositol + N-acetyl-L-cysteine  (cytoplasm)
   Genes: mca

Genes: mshB, mca, mshD, mshC